One subsystem of Path2Models BMID000000141031, a genome-scale metabolic model of Bacillus thuringiensis serovar chinensis CT-43: 2 reactions and 3 genes.
The model assigns no subsystems; reactions are grouped by the KEGG pathway of their KEGG reaction, so a group may be only a fragment of its pathway. Arrows are two-way because the pipeline did not curate directions.

1. Penicillin amidohydrolase, EC 3.5.1.11
   H2O + penicillin <-> 6-aminopenicillanic acid zwitterion + fatty acid anion  (intracellular)
   Genes: CT43_CH3202

2. Penicillin hydrolase, EC 3.5.2.6
   H2O + penicillin <-> penicilloic acid  (intracellular)
   Genes: CT43_CH2458 or CT43_CH3160

Subsystem: Penicillin and cephalosporin biosynthesis